AGORA2 Bradyrhizobium yuanmingense CCBAU 25021: Lysine metabolism
Organism: Bradyrhizobium yuanmingense CCBAU 25021
7 reactions and 7 genes.

- H2O + N6-Acetyl-LL-2,6-diaminoheptanedioate <-> LL-2,6-Diaminoheptanedioate + Acetate in the cytosol. N-acetyl-L,L-diaminopimelate deacetylase (EC 3.5.1.47), encoded by IC68_RS05625 or IC68_RS08630.
- LL-2,6-Diaminoheptanedioate <-> meso-2,6-Diaminoheptanedioate in the cytosol. diaminopimelate epimerase (EC 5.1.1.7), encoded by IC68_RS13475.
- meso-2,6-Diaminoheptanedioate + H+ -> CO2 + L-lysine in the cytosol. diaminopimelate decarboxylase (EC 4.1.1.20), encoded by IC68_RS01475.
- L-lysine <-> (3S)-3,6-Diaminohexanoate in the cytosol. Lysine 2,3-aminomutase (EC 5.4.3.2), encoded by IC68_RS07945.
- L-2-Amino-6-oxopimelate -> H2O + H+ + 2,3,4,5-Tetrahydrodipicolinate in the cytosol. L-2-Amino-6-oxopimelate conversion to 2,3,4,5-Tetrahydrodipicolinate (spontaneous), no gene assigned.
- H2O + Succinyl-CoA + 2,3,4,5-Tetrahydrodipicolinate -> CoA + N-Succinyl-2-L-amino-6-oxoheptanedioate in the cytosol. tetrahydrodipicolinate succinylase (EC 2.3.1.117), encoded by IC68_RS20585.
- H2O + N-Succinyl-LL-2,6-diaminoheptanedioate -> LL-2,6-Diaminoheptanedioate + Succinate in the cytosol. succinyl-diaminopimelate desuccinylase (EC 3.5.1.18), encoded by IC68_RS20575.

Genes: IC68_RS05625, IC68_RS08630, IC68_RS01475, IC68_RS13475, IC68_RS07945, IC68_RS20575, IC68_RS20585